1019.50 (emmamglass/PATHGENN): genome-scale metabolic model of Capnocytophaga sputigena
File 1019.50.sbml in the GitHub repository emmamglass/PATHGENN.

The model has 908 reactions, 964 metabolites and 665 genes. Metabolites by compartment: cytosol 916, extracellular 48.
The model file names no subsystems; reactions are grouped by the subsystem or pathway that their identifiers have in BiGG, VMH, KEGG or MetaCyc, so a group may be only a fragment of its pathway.

Subsystems (reactions, genes):
- Reactions with no subsystem: 84, 94
- Purine metabolism: 73, 60
- Pyrimidine metabolism: 59, 45
- Exchange and demand reactions: 49, 0
- Fatty acid biosynthesis: 42, 28
- Transport: 42, 0
- Glycerophospholipid metabolism: 23, 14
- Glycolysis / Gluconeogenesis: 23, 26
- Glycine, serine and threonine metabolism: 21, 22
- Cysteine and methionine metabolism: 21, 25
- Ubiquinone and other terpenoid-quinone biosynthesis: 20, 23
- Amino sugar and nucleotide sugar metabolism: 19, 30
- Phenylalanine, tyrosine and tryptophan biosynthesis: 19, 22
- Porphyrin and chlorophyll metabolism: 19, 24
- Alanine, aspartate and glutamate metabolism: 14, 19
- Nicotinate and nicotinamide metabolism: 14, 15
- One carbon pool by folate: 14, 12
- Folate biosynthesis: 14, 10
- Lipopolysaccharide biosynthesis: 13, 18
- Pentose phosphate pathway: 13, 13
- Arginine and proline metabolism: 12, 16
- Citrate cycle (TCA cycle): 12, 16
- Starch and sucrose metabolism: 11, 15
- Galactose metabolism: 11, 16
- Phenylalanine metabolism: 11, 13
- Valine, leucine and isoleucine degradation: 11, 8
- Pantothenate and CoA biosynthesis: 11, 9
- Riboflavin metabolism: 10, 13
- Terpenoid backbone biosynthesis: 10, 7
- Lysine biosynthesis: 9, 12
- Fructose and mannose metabolism: 9, 13
- Vitamin B6 metabolism: 8, 5
- Pyruvate metabolism: 8, 12
- Nitrogen metabolism: 7, 11
- Glutathione metabolism: 7, 9
- Thiamine metabolism: 7, 7
- Peptidoglycan biosynthesis: 6, 9
- Selenocompound metabolism: 6, 18
- Drug metabolism - other enzymes: 6, 6
- Chlorocyclohexane and chlorobenzene degradation: 6, 3
- Sphingolipid metabolism: 5, 11
- Glycerolipid metabolism: 5, 7
- Streptomycin biosynthesis: 5, 7
- Methane metabolism: 5, 7
- Biotin metabolism: 5, 4
- Limonene and pinene degradation: 5, 2
- Carotenoid biosynthesis: 5, 1
- Cyanoamino acid metabolism: 4, 6
- Glyoxylate and dicarboxylate metabolism: 4, 6
- D-Glutamine and D-glutamate metabolism: 4, 5
- Toluene degradation: 4, 3
- Taurine and hypotaurine metabolism: 3, 5
- Propanoate metabolism: 3, 4
- Nitrotoluene degradation: 3, 4
- Histidine metabolism: 3, 4
- Sulfur metabolism: 3, 4
- Tryptophan metabolism: 3, 4
- Monoterpenoid biosynthesis: 3, 1
- Ether lipid metabolism: 3, 2
- Phenylpropanoid biosynthesis: 2, 5
- Tyrosine metabolism: 2, 3
- molybdenum cofactor biosynthesis: 2, 6
- Pentose and glucuronate interconversions: 2, 2
- Benzoate degradation: 2, 2
- beta-Alanine metabolism: 2, 2
- D-Alanine metabolism: 2, 3
- Inositol phosphate metabolism: 2, 3
- Carbon fixation in photosynthetic organisms: 2, 4
- Fluorobenzoate degradation: 2, 2
- Aminobenzoate degradation: 2, 3
- Arachidonic acid metabolism: 2, 1
- pyoverdine I biosynthesis: 2, 0
- Glycosphingolipid biosynthesis - ganglio series: 1, 8
- pyruvate fermentation to acetate and lactate I: 1, 5
- superpathway of cytosolic glycolysis (plants), pyruvate dehydrogenase and TCA cycle: 1, 5
- lactose degradation II: 1, 7
- superpathway of seleno-compound metabolism: 1, 2
- Biosynthesis of unsaturated fatty acids: 1, 3
- Fatty Acid Degradation: 1, 2
- fatty acid beta-oxidation II (peroxisome): 1, 2
- Biosynthesis of ansamycins: 1, 2
- Lipoic acid metabolism: 1, 2
- Geraniol degradation: 1, 1
- Synthesis and degradation of ketone bodies: 1, 1
- C5-Branched dibasic acid metabolism: 1, 2
- Ascorbate and aldarate metabolism: 1, 1
- Caprolactam degradation: 1, 1
- Phosphonate and phosphinate metabolism: 1, 1
- N-Glycan biosynthesis: 1, 4
- cyanate degradation: 1, 1
- enterobacterial common antigen biosynthesis: 1, 2
- Styrene degradation: 1, 2
- Biosynthesis of type II polyketide backbone: 1, 1
- superpathway of (Kdo)2-lipid A biosynthesis: 1, 1
- Polyketide sugar unit biosynthesis: 1, 1
- Chloroalkane and chloroalkene degradation: 1, 2
- Butanoate metabolism: 1, 1
- Kdo transfer to lipid IVA III (Chlamydia): 1, 2
- Valine, leucine and isoleucine biosynthesis: 1, 0
- assimilatory sulfate reduction II: 1, 0
- iron reduction and absorption: 1, 0
- L-lysine biosynthesis I: 1, 0
- L-proline biosynthesis II (from arginine): 1, 0
- L-methionine biosynthesis IV (archaea): 1, 0
- nitrogen fixation II (flavodoxin): 1, 0

Biomass reaction Biomass Reaction: 0.4 Protein biosynthesis + 0.15 RNA transcription + 0.05 DNA replication + 0.05 Lipid + 0.2 Cofactor Pool + 20 H2O + 20 ATP => Biomass + 20 ADP + 20 Phosphate